purine nucleobases degradation II (anaerobic) in an organism or community that the file does not name
Subsystem of Core_model_1_0_0_alpha (Subasree514/Flux_Simulations), a genome-scale metabolic model of an organism or community that the file does not name. It holds 8 reactions.

- NAD + Formate → CARBON-DIOXIDE + NADH in the mitochondrion. 1.2.1.2-RXN:NIL, no gene assigned.
- NAD + Formate → CARBON-DIOXIDE + NADH in the plastid. 1.2.1.2-RXN:NIL, no gene assigned.
- Formate [plastid] + Tetrahydrofolate [plastid] + ATP [plastid] → Pi [cytoplasm] + ADP [plastid] + 10-FORMYL-THF [plastid]. FORMATETHFLIG-RXN:Formate--tetrahydrofolate ligase (EC 6.3.4.3), no gene assigned.
- L-Serine + Tetrahydrofolate ⇌ Glycine + H2O + METHYLENE-THF in the cytoplasm. GLYOHMETRANS-RXN:NIL (EC 2.1.2.1), no gene assigned.
- NADP + METHYLENE-THF → NADPH + 5-10-METHENYL-THF in the cytoplasm. METHYLENETHFDEHYDROG-NADP-RXN:Methylenetetrahydrofolate dehydrogenase (NADP+) (EC 1.5.1.5), no gene assigned.
- 5-10-METHENYL-THF + H2O → H+ + 10-FORMYL-THF in the cytoplasm. METHENYLTHFCYCLOHYDRO-RXN:Methenyltetrahydrofolate cyclohydrolase (EC 3.5.4.9), no gene assigned.
- L-Serine + Tetrahydrofolate ⇌ METHYLENE-THF + Glycine + H2O in the mitochondrion. GLYOHMETRANS-RXN:NIL (EC 2.1.2.1), no gene assigned.
- Tetrahydrofolate + L-Serine ⇌ Glycine + H2O + METHYLENE-THF in the plastid. GLYOHMETRANS-RXN:NIL (EC 2.1.2.1), no gene assigned.